One subsystem of allOutput (diCenzo-GC/S_meliloti_pSymA_swapping), a genome-scale metabolic model of an organism or community that the file does not name: 6 reactions and 5 genes.
The model file names no subsystems; reactions are grouped by the subsystem or pathway that their identifiers have in BiGG, VMH, KEGG or MetaCyc, so a group may be only a fragment of its pathway.

1. Homogentisate:oxygen 1,2-oxidoreductase (decyclizing), EC 1.13.11.5
   O2 + Homogentisate → H+ + 4-Maleylacetoacetate  (cytosol)
   Genes: Annotated_BL225C.CDS.9902

2. 4-Maleylacetoacetate cis-trans-isomerase, EC 5.2.1.2
   4-Maleylacetoacetate ⇌ Fumarylacetoacetate  (cytosol)
   Genes: Annotated_BL225C.CDS.9900

3. 4-Fumarylacetoacetate fumarylhydrolase, EC 3.7.1.2
   H2O + Fumarylacetoacetate ⇌ H+ + Fumarate + Acetoacetate  (cytosol)
   Genes: Annotated_BL225C.CDS.9900

4. L-Tyrosine carboxy-lyase, EC 4.1.1.25, 4.1.1.28
   H+ + L-Tyrosine → CO2 + Tyramine  (cytosol)
   Genes: Annotated_BL225C.CDS.13690

5. Tyramine:oxygen oxidoreductase(deaminating)(flavin-containing), EC 1.4.3.21, 1.4.3.4, 1.4.3.6
   H2O + O2 + Tyramine → NH3 + H2O2 + 4-Hydroxyphenylacetaldehyde  (cytosol)
   Genes: Annotated_BL225C.CDS.3833

6. rxn01203, EC 4.1.2.-
   2,4-Dihydroxyhept-2-enedioate → Pyruvate + 4-Oxobutanoate  (cytosol)
   Genes: Annotated_BL225C.CDS.10257

Genes: Annotated_BL225C.CDS.9900, Annotated_BL225C.CDS.9902, Annotated_BL225C.CDS.13690, Annotated_BL225C.CDS.10257, Annotated_BL225C.CDS.3833

Subsystem: Tyrosine metabolism